# Cardiolipin Biosynthesis CL(14:0/15:0/i-17:0/a-25:0) (SMP0199596)

Organism: Homo sapiens
Category: Metabolite Pathway / Metabolic

## Description
Cardiolipin (CL) is an important component of the inner mitochondrial membrane where it constitutes about 20% of the total lipid composition. It is essential for the optimal function of numerous enzymes that are involved in mitochondrial energy metabolism (Wikipedia). Cardiolipin biosynthesis occurs mainly in the mitochondria, but there also exists an alternative synthesis route for CDP-diacylglycerol that takes place in the endoplasmic reticulum. This second route may supplement this pathway. All membrane-localized enzymes are coloured dark green in the image. First, dihydroxyacetone phosphate (or glycerone phosphate) from glycolysis is used by the cytosolic enzyme glycerol-3-phosphate dehydrogenase [NAD(+)] to synthesize sn-glycerol 3-phosphate. Second, the mitochondrial outer membrane enzyme glycerol-3-phosphate acyltransferase esterifies an acyl-group to the sn-1 position of sn-glycerol 3-phosphate to form 1-acyl-sn-glycerol 3-phosphate (lysophosphatidic acid or LPA). Third, the enzyme 1-acyl-sn-glycerol-3-phosphate acyltransferase converts LPA into phosphatidic acid (PA or 1,2-diacyl-sn-glycerol 3-phosphate) by esterifying an acyl-group to the sn-2 position of the glycerol backbone. PA is then transferred to the inner mitochondrial membrane to continue cardiolipin synthesis. Fourth, magnesium-dependent phosphatidate cytidylyltransferase catalyzes the conversion of PA into CDP-diacylglycerol. Fifth, CDP-diacylglycerol--glycerol-3-phosphate 3-phosphatidyltransferase synthesizes phosphatidylglycerophosphate (PGP). Sixth, phosphatidylglycerophosphatase and protein-tyrosine phosphatase dephosphorylates PGP to form phosphatidylglycerol (PG). Last, cardiolipin synthase catalyzes the synthesis of cardiolipin by transferring a phosphatidyl group from a second CDP-diacylglycerol to PG. It requires a divalent metal cation cofactor.

## Reactions among these elements
1. Dihydroxyacetone phosphate + NADH => Glycerol 3-phosphate + NAD; catalyst: Glycerol-3-phosphate dehydrogenase [NAD(+)], cytoplasmic (GPD1)
2. CDP-DG(14:0/15:0) + Glycerol 3-phosphate => PGP(14:0/15:0) + Cytidine monophosphate; catalyst: CDP-diacylglycerol--glycerol-3-phosphate 3-phosphatidyltransferase, mitochondrial
3. Tetradecanoyl-CoA  + Glycerol 3-phosphate => Coenzyme A + LysoPA(14:0/0:0); catalyst: Glycerol-3-phosphate acyltransferase (GPAM), glycerol-3-phosphate acyltransferase
4. LysoPA(14:0/0:0) + Pentadecanoyl-CoA => Coenzyme A + PA(14:0/15:0); catalyst: 1-Acyl-sn-glycerol-3-phosphate acyltransferase epsilon

## Proteins
Glycerol-3-phosphate dehydrogenase [NAD(+)], cytoplasmic (GPD1, P21695); 1-Acyl-sn-glycerol-3-phosphate acyltransferase epsilon (AGPAT5, Q9NUQ2); Phosphatidate cytidylyltransferase 2 (CDS2, O95674); CDP-diacylglycerol--glycerol-3-phosphate 3-phosphatidyltransferase, mitochondrial (PGS1, Q32NB8); Phosphatidylglycerophosphatase and protein-tyrosine phosphatase 1 (PTPMT1, Q8WUK0); Cardiolipin synthase (CRLS1, Q9UJA2); Glycerol-3-phosphate acyltransferase

## Genes in the diagram
GPAM

## Metabolites
CDP-DG(14:0/15:0); CDP-DG(i-17:0/a-25:0); Coenzyme A; Cytidine monophosphate; Cytidine triphosphate; Dihydroxyacetone phosphate; Glycerol 3-phosphate; Hydrogen Ion; LysoPA(14:0/0:0); NAD; NADH; PA(14:0/15:0); Pentadecanoyl-CoA; PG(16:0/16:0); PGP(14:0/15:0); Phosphate; Pyrophosphate; Tetradecanoyl-CoA ; Water

## References
PMID 16678169, PMID 21173190, PMID 22409430, PMID 18238778, PMID 24549054, PMID 7772607, PMID 14702039, PMID 17974005